Glucosinolate biosynthesis in Oscillibacter valericigenes (strain DSM 18026 / NBRC 101213 / Sjm18-20)
Subsystem of Path2Models BMID000000141201, a genome-scale metabolic model of Oscillibacter valericigenes (strain DSM 18026 / NBRC 101213 / Sjm18-20). It holds 3 reactions and 2 genes.
The model assigns no subsystems; reactions are grouped by the KEGG pathway of their KEGG reaction, so a group may be only a fragment of its pathway. Arrows are two-way because the pipeline did not curate directions.

reaction | equation | compartment | EC | gene rule | PMID
L-Valine:2-oxoglutarate aminotransferase | 3-methyl-2-oxobutanoate + L-glutamate ⇌ L-valine zwitterion + 2-oxoglutarate | intracellular | 2.6.1.42, 2.6.1.6 | OBV_38050 or MetaCyc_GJWX_3861_MONOMER | -
L-Isoleucine:2-oxoglutarate aminotransferase | 2-oxoglutarate + L-isoleucine zwitterion ⇌ (S)-3-methyl-2-oxovalerate + L-glutamate | intracellular | 2.6.1.42, 2.6.1.67 | OBV_38050 or MetaCyc_GJWX_3861_MONOMER | -
L-Leucine:2-oxoglutarate aminotransferase | 4-methyl-2-oxopentanoate + L-glutamate ⇌ L-leucine zwitterion + 2-oxoglutarate | intracellular | 2.6.1.42, 2.6.1.6, 2.6.1.67 | OBV_38050 or MetaCyc_GJWX_3861_MONOMER | -

Genes: OBV_38050, MetaCyc_GJWX_3861_MONOMER